One subsystem of Path2Models BMID000000140738, a genome-scale metabolic model of Yersinia pestis A1122: 26 reactions and 8 genes.
The model assigns no subsystems; reactions are grouped by the KEGG pathway of their KEGG reaction, so a group may be only a fragment of its pathway. Arrows are two-way because the pipeline did not curate directions.

1. Palmitoyl-CoA:oxygen 2-oxidoreductase, EC 1.3.3.6, 1.3.8.7, 1.3.8.8, 1.3.8.9, 1.3.99.-, 1.3.99.13, 1.3.99.3
   H(+) + palmitoyl-CoA + FAD <=> H(+) + FADH2 + (E)-hexadec-2-enoyl-CoA  (intracellular)
   Genes: A1122_09765

2. (S)-3-Hydroxyhexadecanoyl-CoA hydro-lyase, EC 4.2.1.17, 4.2.1.74
   H2O + (E)-hexadec-2-enoyl-CoA <=> (S)-3-hydroxypalmitoyl-CoA  (intracellular)
   Genes: A1122_07015 or A1122_12310

3. (S)-3-Hydroxyhexadecanoyl-CoA:NAD+ oxidoreductase, EC 1.1.1.211, 1.1.1.35
   H(+) + NADH(2-) + 3-oxopalmitoyl-CoA(4-) <=> NAD(+) + (S)-3-hydroxypalmitoyl-CoA  (intracellular)
   Genes: A1122_07015 or A1122_12310

4. (S)-3-Hydroxybutanoyl-CoA:NAD+ oxidoreductase, EC 1.1.1.157, 1.1.1.211, 1.1.1.35
   H(+) + NADH(2-) + acetoacetyl-CoA(4-) <=> (S)-3-hydroxybutanoyl-CoA(4-) + NAD(+)  (intracellular)
   Genes: A1122_07015 or A1122_12310

5. (S)-3-Hydroxybutanoyl-CoA hydro-lyase, EC 4.2.1.-, 4.2.1.116, 4.2.1.17, 4.2.1.55
   H2O + crotonoyl-CoA(4-) <=> (S)-3-hydroxybutanoyl-CoA(4-)  (intracellular)
   Genes: A1122_07015 or A1122_12310

6. (S)-3-Hydroxybutanoyl-CoA 3-epimerase, EC 5.1.2.3
   (R)-3-hydroxybutanoyl-CoA(4-) <=> (S)-3-hydroxybutanoyl-CoA(4-)  (intracellular)
   Genes: A1122_07015 or A1122_12310

7. (S)-hydroxyhexanoyl-CoA:NAD+ oxidoreductase, EC 1.1.1.211, 1.1.1.35
   H(+) + NADH(2-) + 3-oxohexanoyl-CoA <=> (S)-3-hydroxyhexanoyl-CoA + NAD(+)  (intracellular)
   Genes: A1122_07015 or A1122_12310

8. (S)-Hydroxyhexanoyl-CoA hydro-lyase, EC 4.2.1.-, 4.2.1.17, 4.2.1.74
   H2O + trans-hex-2-enoyl-CoA <=> (S)-3-hydroxyhexanoyl-CoA  (intracellular)
   Genes: A1122_07015 or A1122_12310

9. (S)-hydroxyoctanoyl-CoA:NAD+ oxidoreductase, EC 1.1.1.211, 1.1.1.35
   H(+) + NADH(2-) + 3-oxooctanoyl-CoA <=> (S)-3-hydroxyoctanoyl-CoA + NAD(+)  (intracellular)
   Genes: A1122_07015 or A1122_12310

10. (S)-Hydroxyoctanoyl-CoA hydro-lyase, EC 4.2.1.17, 4.2.1.74
   H2O + trans-oct-2-enoyl-CoA <=> (S)-3-hydroxyoctanoyl-CoA  (intracellular)
   Genes: A1122_07015 or A1122_12310

11. (S)-hydroxydecanoyl-CoA:NAD+ oxidoreductase, EC 1.1.1.211, 1.1.1.35
   H(+) + NADH(2-) + 3-oxodecanoyl-CoA <=> (S)-3-hydroxydecanoyl-CoA + NAD(+)  (intracellular)
   Genes: A1122_07015 or A1122_12310

12. (S)-Hydroxydecanoyl-CoA hydro-lyase, EC 4.2.1.17, 4.2.1.74
   H2O + trans-dec-2-enoyl-CoA <=> (S)-3-hydroxydecanoyl-CoA  (intracellular)
   Genes: A1122_07015 or A1122_12310

13. (S)-3-hydroxydodecanoyl-CoA:NAD+ oxidoreductase, EC 1.1.1.211, 1.1.1.35
   H(+) + NADH(2-) + 3-oxolauroyl-CoA <=> (S)-3-hydroxylauroyl-CoA + NAD(+)  (intracellular)
   Genes: A1122_07015 or A1122_12310

14. (S)-3-Hydroxydodecanoyl-CoA hydro-lyase, EC 4.2.1.17, 4.2.1.74
   H2O + trans-dodec-2-enoyl-CoA(4-) <=> (S)-3-hydroxylauroyl-CoA  (intracellular)
   Genes: A1122_07015 or A1122_12310

15. primary_alcohol:NAD+ oxidoreductase, EC 1.1.1.1, 1.1.1.71
   H(+) + NADH(2-) + aldehyde <=> NAD(+) + a primary alcohol  (intracellular)
   Genes: A1122_15255 or A1122_18405

16. (S)-3-Hydroxytetradecanoyl-CoA:NAD+ oxidoreductase, EC 1.1.1.211, 1.1.1.35
   H(+) + NADH(2-) + 3-oxotetradecanoyl-CoA <=> (S)-3-hydroxytetradecanoyl-CoA + NAD(+)  (intracellular)
   Genes: A1122_07015 or A1122_12310

17. (S)-3-Hydroxytetradecanoyl-CoA hydro-lyase, EC 4.2.1.17, 4.2.1.74
   H2O + trans-tetradec-2-enoyl-CoA <=> (S)-3-hydroxytetradecanoyl-CoA  (intracellular)
   Genes: A1122_07015 or A1122_12310

18. Tetradecanoyl-CoA:(acceptor) 2,3-oxidoreductase, EC 1.3.3.6, 1.3.8.7, 1.3.8.8, 1.3.8.9, 1.3.99.-, 1.3.99.13, 1.3.99.3
   H(+) + myristoyl-CoA(4-) + FAD <=> H(+) + FADH2 + trans-tetradec-2-enoyl-CoA  (intracellular)
   Genes: A1122_09765

19. Lauroyl-CoA:(acceptor) 2,3-oxidoreductase, EC 1.3.3.6, 1.3.8.7, 1.3.8.8, 1.3.99.-, 1.3.99.13, 1.3.99.3
   H(+) + lauroyl-CoA(4-) + FAD <=> H(+) + FADH2 + trans-dodec-2-enoyl-CoA(4-)  (intracellular)
   Genes: A1122_09765

20. Decanoyl-CoA:(acceptor) 2,3-oxidoreductase, EC 1.3.3.6, 1.3.8.7, 1.3.8.8, 1.3.99.-, 1.3.99.13, 1.3.99.3
   H(+) + FADH2 + trans-dec-2-enoyl-CoA <=> H(+) + decanoyl-CoA + FAD  (intracellular)
   Genes: A1122_09765

21. Octanoyl-CoA:oxygen 2-oxidoreductase, EC 1.3.3.6, 1.3.8.7, 1.3.8.8, 1.3.99.-, 1.3.99.13, 1.3.99.3
   H(+) + octanoyl-CoA(4-) + FAD <=> H(+) + FADH2 + trans-oct-2-enoyl-CoA  (intracellular)
   Genes: A1122_09765

22. Hexanoyl-CoA:(acceptor) 2,3-oxidoreductase, EC 1.3.3.6, 1.3.8.1, 1.3.8.7, 1.3.8.8, 1.3.99.-, 1.3.99.13, 1.3.99.2, 1.3.99.3
   H(+) + FADH2 + trans-hex-2-enoyl-CoA <=> H(+) + hexanoyl-CoA + FAD  (intracellular)
   Genes: A1122_09765

23. Butanoyl-CoA:oxygen 2-oxidoreductase, EC 1.3.3.6, 1.3.8.1, 1.3.8.7, 1.3.99.-, 1.3.99.2, 1.3.99.3
   H(+) + crotonoyl-CoA(4-) + FADH2 <=> H(+) + butanoyl-CoA + FAD  (intracellular)
   Genes: A1122_09765

24. Long-chain-fatty-acid:[acyl-carrier-protein] ligase (AMP-forming), EC 6.2.1.20
   ATP + oleate + holo-[acyl-carrier protein] <=> diphosphate(3-) + AMP + acyl-[acyl-carrier protein]  (intracellular)
   Genes: A1122_01075

25. Palmitate:CoA ligase (AMP-forming), EC 6.2.1.12, 6.2.1.3
   diphosphate(3-) + AMP + palmitoyl-CoA <=> palmitate + CoA + ATP  (intracellular)
   Genes: A1122_02385 or A1122_15770

26. cis,cis-3,6-Dodecadienoyl-CoA delta3-cis-delta2-trans-isomerase, EC 5.3.3.8
   trans,cis-Lauro-2,6-dienoyl-CoA <=> cis,cis-3,6-Dodecadienoyl-CoA  (intracellular)
   Genes: A1122_07015 or A1122_12310

Genes: A1122_09765, A1122_07015, A1122_12310, A1122_01075, A1122_15255, A1122_18405, A1122_02385, A1122_15770

Subsystem: Fatty acid degradation